Gut microbiome atlas model msp_0689: Pentose phosphate pathway
Organism: Clostridiales bacterium UBA1701 / Clostridia bacterium CIM:MAG 26 (metagenomic species pangenome msp_0689)
12 reactions.
The model file names no subsystems; reactions are grouped by the subsystem or pathway that their identifiers have in BiGG, VMH, KEGG or MetaCyc, so a group may be only a fragment of its pathway.

1. ATP:D-ribose 5-phosphotransferase (rxn00772), EC 2.7.1.15
   ATP + D-Ribose -> ADP + ribose-5-phosphate  (cytosol)

2. ATP:D-ribose-5-phosphate pyrophosphotransferase (rxn00770), EC 2.7.6.1
   ATP + ribose-5-phosphate -> AMP + PRPP  (cytosol)

3. D-Ribose-5-phosphate ketol-isomerase (rxn00777), EC 5.3.1.6
   ribose-5-phosphate <-> D-Ribulose5-phosphate  (cytosol)

4. D-Ribulose-5-phosphate 3-epimerase (rxn01116), EC 5.1.3.1
   D-Ribulose5-phosphate <-> D-Xylulose5-phosphate  (cytosol)

5. D-Xylulose 5-phosphate D-glyceraldehyde-3-phosphate-lyase (rxn01187), EC 4.1.2.9
   Phosphate + H+ + D-Xylulose5-phosphate -> H2O + Glyceraldehyde3-phosphate + Acetylphosphate  (cytosol)

6. 2-Deoxy-D-ribose-5-phosphate acetaldehyde-lyase (rxn00784), EC 4.1.2.4
   deoxyribose-5-phosphate <-> Acetaldehyde + Glyceraldehyde3-phosphate  (cytosol)

7. Sedoheptulose-7-phosphate:D-glyceraldehyde-3-phosphate (rxn01200), EC 2.2.1.1
   Glyceraldehyde3-phosphate + Sedoheptulose7-phosphate -> ribose-5-phosphate + D-Xylulose5-phosphate  (cytosol)

8. D-Ribose 1,5-phosphomutase (rxn00778), EC 5.4.2.2, 5.4.2.7
   Ribose 1-phosphate <-> ribose-5-phosphate  (cytosol)

9. 2-dehydro-3-deoxy-D-gluconate-6-phosphate (rxn03884), EC 4.1.2.14
   2-Keto-3-deoxy-6-phosphogluconate <-> Pyruvate + Glyceraldehyde3-phosphate  (cytosol)

10. ATP:2-dehydro-3-deoxy-D-gluconate 6-phosphotransferase (rxn01123), EC 2.7.1.45
   ATP + 2-keto-3-deoxygluconate -> ADP + 2-Keto-3-deoxy-6-phosphogluconate  (cytosol)

11. Deoxyribokinase (rxn01987), EC 2.7.1.15
   ADP + deoxyribose-5-phosphate <-> ATP + Thyminose  (cytosol)

12. glycerate kinase (rxn08647), EC 2.7.1.31
   ATP + Glycerate -> ADP + 2-Phospho-D-glycerate  (cytosol)